AGORA2 Cutibacterium acnes HL110PA4: Miscellaneous
Organism: Cutibacterium acnes HL110PA4
12 reactions and 17 genes.

- 2,3-bisphosphonato-D-glycerate(5-) + ATP + H+ <=> ADP + Cyclic 2,3-bisphospho-D-glycerate + phosphate in the cytosol. cyclic 2,3-diphosphoglycerate synthase, encoded by HMPREF9578_RS04005 or WP_032496488.1.
- L-arginine + Glyceraldehyde 3-phosphate <=> H+ + L-N2-(2-Carboxyethyl)arginine + phosphate in the cytosol. D-Glyceraldehyde 3-phosphate phosphatase, encoded by WP_002513483.1 or HMPREF9578_RS08725.
- CO2 + H2O <=> H+ + Bicarbonate in the cytosol. Carboxylic Acid Dissociation (EC 4.2.1.1), encoded by WP_002514188.1 or WP_002521882.1.
- Peptidylproline-(Omega=0) <=> Peptidylproline-(Omega=180) in the cytosol. Peptidylproline Cis-Trans-Isomerase (EC 5.2.1.8), encoded by WP_002521451.1.
- 2-Hydroxymethylnaphthalene + NAD+ <=> 2-Naphthaldehyde + H+ + NADH in the cytosol. alcohol:NAD+ oxidoreductase, encoded by HMPREF9578_RS05575 or HMPREF9578_RS07980 or WP_002521768.1 or WP_032499880.1.
- 1-Hydroxymethylnaphthalene + NAD+ <=> 1-Naphthaldehyde + H+ + NADH in the cytosol. alcohol:NAD+ oxidoreductase, encoded by WP_032499880.1 or WP_002521768.1 or HMPREF9578_RS07980 or HMPREF9578_RS05575.
- NAD+ + Peptide diphthamide <=> H+ + Nicotinamide + Peptide N-(ADP-D-ribosyl)diphthamide in the cytosol. NAD+:peptide-diphthamide N-(ADP-D-ribosyl)transferase, encoded by WP_002513323.1 or HMPREF9578_RS09770.
- Primary alcohol + NAD+ <=> Aldehyde + H+ + NADH in the cytosol. primary_alcohol:NAD+ oxidoreductase, encoded by WP_032499880.1 or WP_002521768.1 or HMPREF9578_RS05575 or HMPREF9578_RS07980.
- [Acetyl-CoA carboxylase] phosphate + H2O <=> [Acetyl-CoA carboxylase] + H+ + phosphate in the cytosol. [Acetyl-CoA carboxylase] phosphate phosphohydrolase, encoded by WP_002514537.1.
- Hydrogen peroxide + methanol => formaldehyde + 2 H2O in the cytosol. Peroxidase (Multiple Substrates) (EC 1.11.1.21, 1.11.1.6, 1.11.1.7), encoded by HMPREF9578_RS05225 or WP_002512810.1.
- Secondary alcohol + NAD+ <=> H+ + Ketone + NADH in the cytosol. Secondary_alcohol:NAD+ oxidoreductase, encoded by WP_002521768.1 or WP_032499880.1 or HMPREF9578_RS05575 or HMPREF9578_RS07980.
- tRNA-Uridine + S-Adenosyl-L-methionine <=> 5-Methylthioadenosine + 5 H+ + tRNA 3-(3-amino-3-carboxypropyl)-uridine in the cytosol. S-Adenosyl-L-methionine:tRNA-uridine 3-(3-amino-3-carboxypropyl)transferase, encoded by HMPREF9578_RS06575.

Genes: HMPREF9578_RS04005, WP_032496488.1, WP_002513483.1, HMPREF9578_RS08725, WP_002514188.1, WP_002521882.1, WP_002521451.1, HMPREF9578_RS05575, HMPREF9578_RS07980, WP_002521768.1, WP_032499880.1, WP_002513323.1, HMPREF9578_RS09770, WP_002514537.1, HMPREF9578_RS05225, WP_002512810.1, HMPREF9578_RS06575